A KEGG organism pathway
Organism: Caloranaerobacter azorensis (Prokaryotes > Bacteria > other Bacillota > Caloranaerobacter)
Derived from the reference map by orthology, which does not show that the pathway is active here.

Reactions:
  Hydrogen sulfide => L-Cysteine. O-Acetyl-L-serine + Hydrogen sulfide <=> L-Cysteine + Acetate (R00897, EC 2.5.1.47). Catalysed by cysteine synthase: cysK (G3A45_04105), G3A45_11485.

Name of this pathway: Sulfur cycle - Caloranaerobacter azorensis
KEGG pathway cazo01320
Class: Pathway map

Sulfur is one of the six most common chemical elements CHNOPS that constitute living organisms. This map shows a biogeochemical cycle of sulfur compounds and how different microorganisms are responsible for chemical transformations under different environments including atmospheric, hydrospheric and lithospheric environments. Details of chemical reactions and responsible enzymes are shown in map00920 for Sulfur metabolism. Here chemical transformations are represented by KEGG modules, including sulfur reduction from elemental sulfur to hydrogen sulfide by sulfur-reducing bacteria and archaea, sulfide oxidation from hydrogen sulfide to elemental sulfur by sulfur-oxidizing phototrophs, sulfur oxidataion from thiosulfate to sulfate by sulfur-oxidizing chemotrophs, dissimilatory sulfate reduction by sulfate-reducing bacteria and archaea, and assimilatory sulfate reduction by both prokaryotes and eukaryotes excluding animals.

Modules complete in this genome:
  Cysteine biosynthesis, serine => cysteine (M00021)
